MGYG000313469.gff (ParkinsonLab/ChickenGIT_modeling), a genome-scale metabolic model of an organism or community that the file does not name: subsystems with one or two reactions (part 2 of 2)

1. 5,10-Methylenetetrahydrofolate:glycine hydroxymethyltransferase, EC 2.1.2.1
   H2O + Glycine + 5-10-Methylenetetrahydrofolate <=> L-Serine + Tetrahydrofolate  (cytosol)
   Genes: MGYG000313469_4_34534_33305
2. 5,10-methylenetetrahydromethanopterin:glycine hydroxymethyltransferase, EC 2.1.2.1
   L-Serine + H4MPT => H2O + Glycine + 5,10-Methylenetetrahydromethanopterin  (cytosol)
   Genes: MGYG000313469_4_34534_33305 Closed in the default model.
Subsystem: glycine biosynthesis I

1. CTP:alpha-D-glucose-1-phosphate cytidylyltransferase, EC 2.7.7.33
   CTP + Glucose-1-phosphate <=> PPi + CDP-glucose  (cytosol)
   Genes: MGYG000313469_124_4258_3491
2. CDPglucose 4,6-hydro-lyase, EC 4.2.1.45
   CDP-glucose => H2O + CDP-4-dehydro-6-deoxy-D-glucose  (cytosol)
   Genes: MGYG000313469_124_3476_2445
Subsystem: CDP-4-dehydro-3,6-dideoxy-D-glucose biosynthesis

1. UMP:diphosphate phospho-alpha-D-ribosyltransferase, EC 2.4.2.9
   PRPP + Uracil => H+ + PPi + UMP  (cytosol)
   Genes: MGYG000313469_23_4542_3922
Subsystem: pyrimidine nucleobases salvage I

1. glycerol:NAD+ 2-oxidoreductase, EC 1.1.1.6
   NAD + Glycerol <=> H+ + NADH + Glycerone  (cytosol)
   Genes: MGYG000313469_72_3479_2340
Subsystem: glycerol degradation V

1. glycerol:NAD+ 2-oxidoreductase, EC 1.1.1.6
   NAD + Glycerol <=> H+ + NADH + Glycerone  (cytosol)
   Genes: MGYG000313469_72_3479_2340
Subsystem: glycerol degradation II

1. ATP:D-ribose-5-phosphate diphosphotransferase, EC 2.7.6.1
   ATP + ribose-5-phosphate => H+ + AMP + PRPP  (cytosol)
   Genes: MGYG000313469_7_38364_37441
2. ATP:D-ribose-5-phosphate diphosphotransferase, EC 2.7.6.1
   ATP + alpha-D-Ribose 5-phosphate => H+ + AMP + PRPP  (cytosol)
   Genes: MGYG000313469_7_38364_37441
Subsystem: PRPP biosynthesis

1. ATP:D-tagatose-6-phosphate 1-phosphotransferase, EC 2.7.1.11
   ATP + D-Tagatose 6-phosphate => ADP + H+ + D-Tagatose 1,6-biphosphate  (cytosol)
   Genes: MGYG000313469_38_13921_14985 or MGYG000313469_5_23255_24211
2. D-tagatose 1,6-bisphosphate D-glyceraldehyde-3-phosphate-lyase (glycerone-phosphate-forming), EC 4.1.2.40
   D-Tagatose 1,6-biphosphate <=> Glycerone-phosphate + Glyceraldehyde3-phosphate  (cytosol)
   Genes: MGYG000313469_13_15801_16733
Subsystem: galactitol degradation

1. ATP:D-tagatose-6-phosphate 1-phosphotransferase, EC 2.7.1.11
   ATP + D-Tagatose 6-phosphate => ADP + H+ + D-Tagatose 1,6-biphosphate  (cytosol)
   Genes: MGYG000313469_38_13921_14985 or MGYG000313469_5_23255_24211
2. D-tagatose 1,6-bisphosphate D-glyceraldehyde-3-phosphate-lyase (glycerone-phosphate-forming), EC 4.1.2.40
   D-Tagatose 1,6-biphosphate <=> Glycerone-phosphate + Glyceraldehyde3-phosphate  (cytosol)
   Genes: MGYG000313469_13_15801_16733
Subsystem: lactose and galactose degradation I

1. D-tagatose 1,6-bisphosphate D-glyceraldehyde-3-phosphate-lyase (glycerone-phosphate-forming), EC 4.1.2.40
   D-Tagatose 1,6-biphosphate <=> Glycerone-phosphate + Glyceraldehyde3-phosphate  (cytosol)
   Genes: MGYG000313469_13_15801_16733
Subsystem: D-tagatose degradation

1. Uridine ribohydrolase, EC 3.2.2.3
   H2O + Uridine <=> Uracil + D-Ribose  (cytosol)
   Genes: MGYG000313469_4_3791_2346
2. Uridine ribohydrolase, EC 3.2.2.3
   H2O + Uridine <=> Uracil + beta-D-Ribofuranose  (cytosol)
   Genes: MGYG000313469_4_3791_2346
Subsystem: pyrimidine ribonucleosides salvage II

1. Uridine ribohydrolase, EC 3.2.2.3
   H2O + Uridine <=> Uracil + D-Ribose  (cytosol)
   Genes: MGYG000313469_4_3791_2346
2. Uridine ribohydrolase, EC 3.2.2.3
   H2O + Uridine <=> Uracil + beta-D-Ribofuranose  (cytosol)
   Genes: MGYG000313469_4_3791_2346
Subsystem: pyrimidine ribonucleosides salvage III

1. (S)-malate hydro-lyase (fumarate-forming), EC 4.2.1.2
   L-Malate <=> H2O + Fumarate  (cytosol)
   Genes: MGYG000313469_5_32858_34228
2. pyruvate ferredoxin oxidoreductase, EC 1.2.7.1
   H+ + CO2 + Acetyl-CoA + 2 Reducedferredoxin <=> Pyruvate + CoA + 2 Oxidizedferredoxin  (cytosol)
Subsystem: incomplete reductive TCA cycle

1. Lactose galactohydrolase, EC 3.2.1.23
   H2O + LACT => D-Glucose + Galactose  (cytosol)
   Genes: MGYG000313469_120_2321_423
2. Lactose galactohydrolase, EC 3.2.1.23
   H2O + LACT => Galactose + ALPHA-D-GLUCOSE  (cytosol)
   Genes: MGYG000313469_120_2321_423
Subsystem: lactose degradation III

1. Isopentenyl-diphosphate delta3-delta2-isomerase, EC 5.3.3.2
   Isopentenyldiphosphate <=> DMAPP  (cytosol)
2. Isopentenyl phosphate isomerase, EC 5.3.3.2
   Isopentenyl phosphate <=> DMAP  (cytosol)
Subsystem: mevalonate pathway II (archaea)

1. Isopentenyl-diphosphate delta3-delta2-isomerase, EC 5.3.3.2
   Isopentenyldiphosphate <=> DMAPP  (cytosol)
2. Isopentenyl phosphate isomerase, EC 5.3.3.2
   Isopentenyl phosphate <=> DMAP  (cytosol)
Subsystem: mono-trans, poly-cis decaprenyl phosphate biosynthesis

1. Isopentenyl-diphosphate delta3-delta2-isomerase, EC 5.3.3.2
   Isopentenyldiphosphate <=> DMAPP  (cytosol)
2. Isopentenyl phosphate isomerase, EC 5.3.3.2
   Isopentenyl phosphate <=> DMAP  (cytosol)
Subsystem: bisabolene biosynthesis (engineered)

1. Isopentenyl-diphosphate delta3-delta2-isomerase, EC 5.3.3.2
   Isopentenyldiphosphate <=> DMAPP  (cytosol)
2. Isopentenyl phosphate isomerase, EC 5.3.3.2
   Isopentenyl phosphate <=> DMAP  (cytosol)
Subsystem: isoprene biosynthesis II (engineered)

1. Isopentenyl-diphosphate delta3-delta2-isomerase, EC 5.3.3.2
   Isopentenyldiphosphate <=> DMAPP  (cytosol)
2. Isopentenyl phosphate isomerase, EC 5.3.3.2
   Isopentenyl phosphate <=> DMAP  (cytosol)
Subsystem: mevalonate pathway I

1. butanal:NAD+ oxidoreductase (CoA-acylating), EC 1.2.1.57
   NAD + CoA + Butanal <=> H+ + NADH + Butyryl-CoA  (cytosol)
   Genes: MGYG000313469_40_12112_9533
2. butanal:NADP+ oxidoreductase (CoA-acylating), EC 1.2.1.57
   NADP + CoA + Butanal <=> H+ + NADPH + Butyryl-CoA  (cytosol)
   Genes: MGYG000313469_40_12112_9533
Subsystem: pyruvate fermentation to butanol II (engineered)

1. acetyl-CoA:3-methyl-2-oxobutanoate C-acetyltransferase (thioester-hydrolysing, carboxymethyl-forming), EC 2.3.3.13, 4.1.3.12
   H2O + Acetyl-CoA + 3-Methyl-2-oxobutanoate => H+ + CoA + 2-Isopropylmalate  (cytosol)
   Genes: MGYG000313469_17_4774_3131
Subsystem: L-leucine biosynthesis

1. 5,10-methylenetetrahydrofolate:NADP+ oxidoreductase, EC 1.5.1.5
   NADP + 5-10-Methylenetetrahydrofolate <=> NADPH + 5-10-Methenyltetrahydrofolate  (cytosol)
   Genes: MGYG000313469_22_12635_13456
2. 5,10-Methenyltetrahydrofolate 5-hydrolase(decyclizing), EC 3.5.4.9
   H2O + 5-10-Methenyltetrahydrofolate <=> H+ + 10-Formyltetrahydrofolate  (cytosol)
   Genes: MGYG000313469_22_12635_13456
Subsystem: formaldehyde oxidation VII (THF pathway)

1. 4-hydroxybenzaldehyde:NAD+ oxidoreductase, EC 1.2.1.28
   H2O + NAD + p-Hydroxybenzaldehyde <=> 2 H+ + NADH + 4-Hydroxybenzoate  (cytosol)
   Genes: MGYG000313469_14_10691_9414
2. 3-hydroxybenzaldehyde:NAD+ oxidoreductase, EC 1.2.1.28
   H2O + NAD + 3-Hydroxybenzaldehyde <=> 2 H+ + NADH + 3-Hydroxybenzoate  (cytosol)
   Genes: MGYG000313469_14_10691_9414
Subsystem: 4-hydroxymandelate degradation

1. Carbamoyl-phosphate:L-ornithine carbamoyltransferase, EC 2.1.3.3
   Carbamoylphosphate + Ornithine => Phosphate + H+ + Citrulline  (cytosol)
   Genes: MGYG000313469_9_13087_13989
Subsystem: L-citrulline degradation

1. Carbamoyl-phosphate:L-ornithine carbamoyltransferase, EC 2.1.3.3
   Carbamoylphosphate + Ornithine => Phosphate + H+ + Citrulline  (cytosol)
   Genes: MGYG000313469_9_13087_13989
Subsystem: L-ornithine degradation II (Stickland reaction)

1. Carbamoyl-phosphate:L-ornithine carbamoyltransferase, EC 2.1.3.3
   Carbamoylphosphate + Ornithine => Phosphate + H+ + Citrulline  (cytosol)
   Genes: MGYG000313469_9_13087_13989
Subsystem: PWY-8187

1. Carbamoyl-phosphate:L-ornithine carbamoyltransferase, EC 2.1.3.3
   Carbamoylphosphate + Ornithine => Phosphate + H+ + Citrulline  (cytosol)
   Genes: MGYG000313469_9_13087_13989
Subsystem: ARGDEGRAD-PWY2

1. Benzaldehyde:NAD+ oxidoreductase, EC 1.2.1.28
   H2O + NAD + Benzaldehyde <=> 2 H+ + NADH + Benzoate  (cytosol)
   Genes: MGYG000313469_14_10691_9414
2. 3,4-Dihydroxyphenylacetaldehyde:NAD+ oxidoreductase, EC 1.2.1.3, 1.1.1.70
   H2O + NAD + Protocatechuatealdehyde <=> 2 H+ + NADH + Homoprotocatechuate  (cytosol)
   Genes: MGYG000313469_14_10637_9342
Subsystem: 4-nitrotoluene degradation I

1. Benzaldehyde:NAD+ oxidoreductase, EC 1.2.1.28
   H2O + NAD + Benzaldehyde <=> 2 H+ + NADH + Benzoate  (cytosol)
   Genes: MGYG000313469_14_10691_9414
2. 3,4-Dihydroxyphenylacetaldehyde:NAD+ oxidoreductase, EC 1.2.1.3, 1.1.1.70
   H2O + NAD + Protocatechuatealdehyde <=> 2 H+ + NADH + Homoprotocatechuate  (cytosol)
   Genes: MGYG000313469_14_10637_9342
Subsystem: p-cymene degradation to p-cumate

1. Benzaldehyde:NAD+ oxidoreductase, EC 1.2.1.28
   H2O + NAD + Benzaldehyde <=> 2 H+ + NADH + Benzoate  (cytosol)
   Genes: MGYG000313469_14_10691_9414
2. 3,4-Dihydroxyphenylacetaldehyde:NAD+ oxidoreductase, EC 1.2.1.3, 1.1.1.70
   H2O + NAD + Protocatechuatealdehyde <=> 2 H+ + NADH + Homoprotocatechuate  (cytosol)
   Genes: MGYG000313469_14_10637_9342
Subsystem: (-)-dehydrodiconiferyl alcohol degradation

1. L-Threonine:NAD+ oxidoreductase, EC 1.1.1.103
   NAD + L-Threonine => H+ + NADH + L-2-Amino-acetoacetate  (cytosol)
   Genes: MGYG000313469_72_3440_2334
Subsystem: aminopropanol phosphate biosynthesis II

1. L-Threonine:NAD+ oxidoreductase, EC 1.1.1.103
   NAD + L-Threonine => H+ + NADH + L-2-Amino-acetoacetate  (cytosol)
   Genes: MGYG000313469_72_3440_2334
Subsystem: L-threonine degradation II

1. O-phospho-L-homoserine phosphate-lyase (adding water;L-threonine-forming), EC 4.2.3.1
   H2O + O-Phospho-L-homoserine <=> Phosphate + L-Threonine  (cytosol)
   Genes: MGYG000313469_32_19618_20931
2. O-Phospho-4-hydroxy-L-threonine phospho-lyase (adding water), EC 4.2.3.1
   H2O + 4-(Phosphonooxy)-threonine <=> Phosphate + 4-Hydroxy-L-threonine  (cytosol)
   Genes: MGYG000313469_32_19618_20931
Subsystem: L-threonine biosynthesis

1. UDP-L-arabinose 4-epimerase, EC 5.1.3.5
   UDP-L-arabinose <=> UDP-xylose  (cytosol)
   Genes: MGYG000313469_38_45_1028
Subsystem: UDP-beta-L-arabinose biosynthesis I (from UDP-alpha-D-xylose)

1. 2-Dehydro-3-deoxy-D-gluconate:NAD+ 5-oxidoreductase, EC 1.1.1.125
   NAD + 2-keto-3-deoxygluconate <=> H+ + NADH + 2,5-Diketo-3-deoxy-D-gluconate  (cytosol)
2. D-4-Hydroxy-2-oxoglutarate glyoxylate-lyase, EC 4.1.1.112, 4.1.1.3, 7.2.4.2
   (2R)-2-hydroxy-4-oxopentanedioate <=> Pyruvate + Glyoxalate  (cytosol)
   Genes: (MGYG000313469_14_28680_29696 or MGYG000313469_98_3322_2195) and MGYG000313469_98_2131_788
Subsystem: 4-deoxy-L-threo-hex-4-enopyranuronate degradation

1. 2-Dehydro-3-deoxy-D-gluconate:NAD+ 5-oxidoreductase, EC 1.1.1.125
   NAD + 2-keto-3-deoxygluconate <=> H+ + NADH + 2,5-Diketo-3-deoxy-D-gluconate  (cytosol)
2. D-4-Hydroxy-2-oxoglutarate glyoxylate-lyase, EC 4.1.1.112, 4.1.1.3, 7.2.4.2
   (2R)-2-hydroxy-4-oxopentanedioate <=> Pyruvate + Glyoxalate  (cytosol)
   Genes: (MGYG000313469_14_28680_29696 or MGYG000313469_98_3322_2195) and MGYG000313469_98_2131_788
Subsystem: 3,6-anhydro-alpha-L-galactopyranose degradation

1. 2-Dehydro-3-deoxy-D-gluconate:NAD+ 5-oxidoreductase, EC 1.1.1.125
   NAD + 2-keto-3-deoxygluconate <=> H+ + NADH + 2,5-Diketo-3-deoxy-D-gluconate  (cytosol)
2. 2-deoxy-D-gluconate 3-dehydrogenase, EC 1.1.1.125
   NAD + 2-Deoxy-D-gluconate <=> H+ + NADH + 3-Dehydro-2-deoxy-D-gluconate  (cytosol)
   Genes: MGYG000313469_67_6806_6000
Subsystem: 2-deoxy-D-glucose 6-phosphate degradation

1. ATP:dAMP phosphotransferase, EC 2.7.4.3
   ATP + H+ + dAMP <=> ADP + dADP  (cytosol)
   Genes: MGYG000313469_3_39625_39032
2. ATP:dTMP phosphotransferase, EC 2.7.4.12, 2.7.4.13, 2.7.4.9
   ATP + H+ + dTMP <=> ADP + dTDP  (cytosol)
   Genes: MGYG000313469_15_27364_26762
Subsystem: purine deoxyribonucleosides salvage

1. Propan-2-ol:NADP+ oxidoreductase, EC 1.1.1.80
   H+ + NADPH + Acetone <=> NADP + 2-Propanol  (cytosol)
   Genes: MGYG000313469_116_3533_2481
2. pyruvate ferredoxin oxidoreductase, EC 1.2.7.1
   H+ + CO2 + Acetyl-CoA + 2 Reducedferredoxin <=> Pyruvate + CoA + 2 Oxidizedferredoxin  (cytosol)
Subsystem: isopropanol biosynthesis (engineered)

1. D-glucose 1-epimerase, EC 5.1.3.3
   D-Glucose <=> beta-D-Glucose  (cytosol)
   Genes: MGYG000313469_18_1826_2842
2. aldose-1-epimerase, EC 5.1.3.3
   beta D-Galactose <=> Galactose  (cytosol)
   Genes: MGYG000313469_18_1826_2842
Subsystem: trehalose degradation VI (periplasmic)

1. ATP:D-xylulose 5-phosphotransferase, EC 2.7.1.17
   ATP + D-Lyxulose => ADP + H+ + D-Xylulose5-phosphate  (cytosol)
   Genes: MGYG000313469_53_6_1397
Subsystem: D-arabitol degradation

1. ATP:D-xylulose 5-phosphotransferase, EC 2.7.1.17
   ATP + D-Lyxulose => ADP + H+ + D-Xylulose5-phosphate  (cytosol)
   Genes: MGYG000313469_53_6_1397
Subsystem: xylitol degradation

1. ATP:D-xylulose 5-phosphotransferase, EC 2.7.1.17
   ATP + D-Lyxulose => ADP + H+ + D-Xylulose5-phosphate  (cytosol)
   Genes: MGYG000313469_53_6_1397
Subsystem: D-xylose degradation I

1. 5,10-Methenyltetrahydrofolate 5-hydrolase(decyclizing), EC 3.5.4.9
   H2O + 5-10-Methenyltetrahydrofolate <=> H+ + 10-Formyltetrahydrofolate  (cytosol)
   Genes: MGYG000313469_22_12635_13456
2. 10-Formyltetrahydrofolate:5'-phosphoribosylglycinamide formyltransferase, EC 2.1.2.2
   10-Formyltetrahydrofolate + GAR <=> H+ + Tetrahydrofolate + N-Formyl-GAR  (cytosol)
   Genes: MGYG000313469_94_830_219
Subsystem: tetrahydrofolate salvage from 5,10-methenyltetrahydrofolate

1. Phosphoenolpyruvate:3-phosphoshikimate 5-O-(1-carboxyvinyl)-transferase, EC 2.5.1.19
   Phosphoenolpyruvate + 3-phosphoshikimate <=> Phosphate + 5-O--1-Carboxyvinyl-3-phosphoshikimate  (cytosol)
   Genes: MGYG000313469_2_49420_48209
2. 5-O-(1-Carboxyvinyl)-3-phosphoshikimate phosphate-lyase (chorismate-forming), EC 4.2.3.5, 4.6.1.4
   5-O--1-Carboxyvinyl-3-phosphoshikimate => Phosphate + Chorismate  (cytosol)
   Genes: MGYG000313469_2_51878_50754
Subsystem: chorismate biosynthesis from 3-dehydroquinate

1. L-arogenate:2-oxoglutarate aminotransferase, EC 2.6.1.78
   Oxaloacetate + Pretyrosine <=> L-Aspartate + Prephenate  (cytosol)
   Genes: MGYG000313469_20_2025_868 or MGYG000313469_32_17704_18888
2. L-arogenate:2-oxoglutarate aminotransferase, EC 2.6.1.79
   2-Oxoglutarate + Pretyrosine <=> L-Glutamate + Prephenate  (cytosol)
   Genes: MGYG000313469_20_2025_868 or MGYG000313469_32_17713_18897
Subsystem: L-tyrosine biosynthesis II

1. L-arogenate:2-oxoglutarate aminotransferase, EC 2.6.1.78
   Oxaloacetate + Pretyrosine <=> L-Aspartate + Prephenate  (cytosol)
   Genes: MGYG000313469_20_2025_868 or MGYG000313469_32_17704_18888
2. L-arogenate:2-oxoglutarate aminotransferase, EC 2.6.1.79
   2-Oxoglutarate + Pretyrosine <=> L-Glutamate + Prephenate  (cytosol)
   Genes: MGYG000313469_20_2025_868 or MGYG000313469_32_17713_18897
Subsystem: L-phenylalanine biosynthesis II

1. L-arogenate:2-oxoglutarate aminotransferase, EC 2.6.1.78
   Oxaloacetate + Pretyrosine <=> L-Aspartate + Prephenate  (cytosol)
   Genes: MGYG000313469_20_2025_868 or MGYG000313469_32_17704_18888
2. L-arogenate:2-oxoglutarate aminotransferase, EC 2.6.1.79
   2-Oxoglutarate + Pretyrosine <=> L-Glutamate + Prephenate  (cytosol)
   Genes: MGYG000313469_20_2025_868 or MGYG000313469_32_17713_18897
Subsystem: L-tyrosine biosynthesis III

1. D-Mannose 6-phosphate 1,6-phosphomutase, EC 5.4.2.8, 2.7.5.7
   D-mannose-6-phosphate <=> D-Mannose1-phosphate  (cytosol)
   Genes: MGYG000313469_3_18655_17123
Subsystem: beta-(1,4)-mannan degradation

1. D-Mannose 6-phosphate 1,6-phosphomutase, EC 5.4.2.8, 2.7.5.7
   D-mannose-6-phosphate <=> D-Mannose1-phosphate  (cytosol)
   Genes: MGYG000313469_3_18655_17123
Subsystem: beta-1,4-D-mannosyl-N-acetyl-D-glucosamine degradation

1. Phosphoenolpyruvate:D-erythrose-4-phosphate C-(1-carboxyvinyl)transferase (phosphate hydrolysing, 2-carboxy-2-oxoethyl-forming), EC 2.5.1.54, 4.1.2.15
   H2O + Phosphoenolpyruvate + D-Erythrose4-phosphate => Phosphate + DAHP  (cytosol)
   Genes: MGYG000313469_2_6557_5580
Subsystem: 3-dehydroquinate biosynthesis I

1. Uridine:phosphate alpha-D-ribosyltransferase, EC 2.4.2.2, 2.4.2.3
   Phosphate + Uridine <=> Uracil + Ribose 1-phosphate  (cytosol)
   Genes: MGYG000313469_51_8176_9372
2. 5-fluorouridine:phosphate alpha-D-ribosyltransferase, EC 2.4.2.2, 2.4.2.3
   Ribose 1-phosphate + 5-FU <=> Phosphate + 5-Fluorouridine  (cytosol)
   Genes: MGYG000313469_51_8176_9372
Subsystem: pyrimidine ribonucleosides degradation

1. L-2-Aminoadipate:2-oxoglutarate aminotransferase, EC 2.6.1.39
   2-Oxoglutarate + L-2-Aminoadipate <=> L-Glutamate + 2-Oxoadipate  (cytosol)
   Genes: MGYG000313469_20_2025_868 or MGYG000313469_32_17704_18888
Subsystem: L-lysine biosynthesis V

1. L-2-Aminoadipate:2-oxoglutarate aminotransferase, EC 2.6.1.39
   2-Oxoglutarate + L-2-Aminoadipate <=> L-Glutamate + 2-Oxoadipate  (cytosol)
   Genes: MGYG000313469_20_2025_868 or MGYG000313469_32_17704_18888
Subsystem: L-lysine degradation V

1. 5,10-Methylenetetrahydrofolate:dUMP C-methyltransferase, EC 2.1.1.45
   5-10-Methylenetetrahydrofolate + dUMP => Dihydrofolate + dTMP  (cytosol)
   Genes: MGYG000313469_60_9899_9078
2. TMDSf, EC 2.1.1.45
   5-10-Methylenetetrahydrofolate + dUMP + FMNH2 <=> H+ + Tetrahydrofolate + dTMP + FMN  (cytosol)
   Genes: MGYG000313469_60_9899_9078
Subsystem: pyrimidine deoxyribonucleosides salvage

1. Propane-1,3-diol:NAD+ 1-oxidoreductase, EC 1.1.1.1
   H+ + NADH + Propanal <=> NAD + Optal  (cytosol)
   Genes: MGYG000313469_40_12112_9524 or MGYG000313469_72_3470_2340
2. propane-1,3-diol:NAD+ 1-oxidoreductase, EC 1.1.1.202
   NAD + 1,3-Propanediol <=> H+ + NADH + 3-Hydroxypropanal  (cytosol)
   Genes: MGYG000313469_72_3470_2340
Subsystem: glycerol degradation III

1. Propane-1,2-diol:NAD+ 1-oxidoreductase, EC 1.1.1.21, 1.1.1.139
   NADP + 1,2-Propanediol <=> H+ + NADPH + Lactaldehyde  (cytosol)
   Genes: MGYG000313469_7_7186_6131
2. Propane-1,2-diol:NAD+ 1-oxidoreductase, EC 1.1.1.21, 1.1.1.139
   NADP + (2S)-propane-1,2-diol <=> H+ + NADPH + L-Lactaldehyde  (cytosol)
   Genes: MGYG000313469_7_7186_6131
Subsystem: 1,2-propanediol biosynthesis from lactate (engineered)

1. (R,R)-Butane-2,3-diol:NAD+ oxidoreductase, EC 1.1.1.4, 1.1.1.74
   NAD + BDOH <=> H+ + NADH + ACTN  (cytosol)
   Genes: MGYG000313469_116_3533_2481
Subsystem: (R,R)-butanediol degradation

1. (R,R)-Butane-2,3-diol:NAD+ oxidoreductase, EC 1.1.1.4, 1.1.1.74
   NAD + BDOH <=> H+ + NADH + ACTN  (cytosol)
   Genes: MGYG000313469_116_3533_2481
Subsystem: (R,R)-butanediol biosynthesis

1. D-Arabinonate hydro-lyase, EC 4.2.1.5
   D-Arabinonate => H2O + 2-Dehydro-3-deoxy-D-xylonate  (cytosol)
   Genes: MGYG000313469_137_1219_2
Subsystem: D-arabinose degradation IV

1. ATP:D-tagatose-6-phosphate 1-phosphotransferase, EC 2.7.1.11
   ATP + D-Tagatose 6-phosphate => ADP + H+ + D-Tagatose 1,6-biphosphate  (cytosol)
   Genes: MGYG000313469_38_13921_14985 or MGYG000313469_5_23255_24211
Subsystem: fructose degradation

1. ATP:L-fuculose 1-phosphotransferase, EC 2.7.1.51
   ATP + L-Fuculose => ADP + H+ + L-Fuculose1-phosphate  (cytosol)
   Genes: MGYG000313469_72_7228_5834
Subsystem: D-arabinose degradation I

1. ATP:L-fuculose 1-phosphotransferase, EC 2.7.1.51
   ATP + L-Fuculose => ADP + H+ + L-Fuculose1-phosphate  (cytosol)
   Genes: MGYG000313469_72_7228_5834
Subsystem: fucose degradation

1. 3-Phosphoserine:2-oxoglutarate aminotransferase, EC 2.6.1.52
   2-Oxoglutarate + phosphoserine <=> L-Glutamate + 3-Phosphonooxypyruvate  (cytosol)
   Genes: MGYG000313469_50_9328_8249
2. O-Phospho-4-hydroxy-L-threonine:2-oxoglutarate aminotransferase, EC 2.6.1.52
   2-Oxoglutarate + 4-(Phosphonooxy)-threonine <=> L-Glutamate + 2-Oxo-3-hydroxy-4-phosphobutanoate  (cytosol)
   Genes: MGYG000313469_50_9328_8249
Subsystem: L-serine biosynthesis I

1. N2-succinyl-L-ornithine:2-oxoglutarate 5-aminotransferase, EC 2.6.1.81
   2-Oxoglutarate + N2-Succinyl-L-ornithine <=> L-Glutamate + N-Succinyl-L-glutamate 5-semialdehyde  (cytosol)
   Genes: MGYG000313469_9_11948_13069
Subsystem: L-arginine degradation II (AST pathway)

1. UDP-2-acetamido-4-amino-2,4,6-trideoxyglucose:2-oxoglutarate aminotransferase, EC 2.6.1.34, 2.6.1.91
   2-Oxoglutarate + UDP-2-acetamido-4-amino-2,4,6-trideoxyglucose <=> L-Glutamate + UDP-2-acetamido-4-dehydro-2,6-dideoxyglucose  (cytosol)
   Genes: MGYG000313469_30_19693_20904
Subsystem: UDP-N,N'-diacetylbacillosamine biosynthesis

1. UDP-2-acetamido-4-amino-2,4,6-trideoxyglucose:2-oxoglutarate aminotransferase, EC 2.6.1.34, 2.6.1.91
   2-Oxoglutarate + UDP-2-acetamido-4-amino-2,4,6-trideoxyglucose <=> L-Glutamate + UDP-2-acetamido-4-dehydro-2,6-dideoxyglucose  (cytosol)
   Genes: MGYG000313469_30_19693_20904
Subsystem: CMP-diacetamido-8-epilegionaminic acid biosynthesis

1. D-mannonate hydro-lyase, EC 4.2.1.8
   D-Mannonate => H2O + 2-keto-3-deoxygluconate  (cytosol)
   Genes: MGYG000313469_67_7858_6845
2. D-4-Hydroxy-2-oxoglutarate glyoxylate-lyase, EC 4.1.1.112, 4.1.1.3, 7.2.4.2
   (2R)-2-hydroxy-4-oxopentanedioate <=> Pyruvate + Glyoxalate  (cytosol)
   Genes: (MGYG000313469_14_28680_29696 or MGYG000313469_98_3322_2195) and MGYG000313469_98_2131_788
Subsystem: D-fructuronate degradation

1. Undecaprenyl-diphosphate phosphohydrolase, EC 3.6.1.27
   H2O + Bactoprenyl diphosphate => Phosphate + 2 H+ + Undecaprenylphosphate  (cytosol)
   Genes: MGYG000313469_8_17208_16393
Subsystem: di-trans,poly-cis-undecaprenyl phosphate biosynthesis

1. L-ribulose-5-phosphate 4-epimerase, EC 5.1.3.4
   L-ribulose-5-phosphate <=> D-Xylulose5-phosphate  (cytosol)
   Genes: MGYG000313469_47_4209_4868
Subsystem: L-arabinose degradation I

1. L-ribulose-5-phosphate 4-epimerase, EC 5.1.3.4
   L-ribulose-5-phosphate <=> D-Xylulose5-phosphate  (cytosol)
   Genes: MGYG000313469_47_4209_4868
Subsystem: L-lyxose degradation

1. L-ribulose-5-phosphate 4-epimerase, EC 5.1.3.4
   L-ribulose-5-phosphate <=> D-Xylulose5-phosphate  (cytosol)
   Genes: MGYG000313469_47_4209_4868
Subsystem: L-ascorbate degradation I (bacterial, anaerobic)

1. L-ribulose-5-phosphate 4-epimerase, EC 5.1.3.4
   L-ribulose-5-phosphate <=> D-Xylulose5-phosphate  (cytosol)
   Genes: MGYG000313469_47_4209_4868
Subsystem: L-ascorbate degradation II (bacterial, aerobic)

1. pyruvate ferredoxin oxidoreductase, EC 1.2.7.1
   H+ + CO2 + Acetyl-CoA + 2 Reducedferredoxin <=> Pyruvate + CoA + 2 Oxidizedferredoxin  (cytosol)
Subsystem: pyruvate fermentation to butanoate

1. pyruvate ferredoxin oxidoreductase, EC 1.2.7.1
   H+ + CO2 + Acetyl-CoA + 2 Reducedferredoxin <=> Pyruvate + CoA + 2 Oxidizedferredoxin  (cytosol)
Subsystem: pyruvate fermentation to acetone

1. pyruvate ferredoxin oxidoreductase, EC 1.2.7.1
   H+ + CO2 + Acetyl-CoA + 2 Reducedferredoxin <=> Pyruvate + CoA + 2 Oxidizedferredoxin  (cytosol)
Subsystem: pyruvate fermentation to hexanol (engineered)

1. pyruvate ferredoxin oxidoreductase, EC 1.2.7.1
   H+ + CO2 + Acetyl-CoA + 2 Reducedferredoxin <=> Pyruvate + CoA + 2 Oxidizedferredoxin  (cytosol)
Subsystem: PWY-8189

1. pyruvate ferredoxin oxidoreductase, EC 1.2.7.1
   H+ + CO2 + Acetyl-CoA + 2 Reducedferredoxin <=> Pyruvate + CoA + 2 Oxidizedferredoxin  (cytosol)
Subsystem: PWY-8275

1. pyruvate ferredoxin oxidoreductase, EC 1.2.7.1
   H+ + CO2 + Acetyl-CoA + 2 Reducedferredoxin <=> Pyruvate + CoA + 2 Oxidizedferredoxin  (cytosol)
Subsystem: PYR-ACCOA-FROX

1. L-Aspartate:tRNAAsn ligase (AMP-forming), EC 6.1.1.23
   ATP + L-Aspartate + tRNA(Asn) => H+ + AMP + PPi + Asp-tRNA(Asn)  (cytosol)
   Genes: MGYG000313469_41_14991_13708
2. L-Aspartate:tRNA(Asp) ligase (AMP-forming), EC 6.1.1.23
   ATP + L-Aspartate + tRNA(Asp) <=> H+ + AMP + PPi + L-Aspartyl-tRNA(Asp)  (cytosol)
   Genes: MGYG000313469_41_14991_13708
Subsystem: L-asparagine biosynthesis III (tRNA-dependent)

1. L-Serine:tRNA(Ser) ligase (AMP-forming), EC 6.1.1.11
   ATP + L-Serine + tRNA(Ser) <=> 2 H+ + AMP + PPi + L-Seryl-tRNA(Ser)  (cytosol)
   Genes: MGYG000313469_43_3121_1841
Subsystem: L-selenocysteine biosynthesis I (bacteria)

1. tRNA-guanine:queuine tRNA-ribosyltransferase, EC 2.4.2.29
   Base Q + tRNA guanine <=> H+ + Guanine + tRNA queuine  (cytosol)
   Genes: MGYG000313469_6_42037_40937
Subsystem: queuosine biosynthesis

1. tRNA-guanine:queuine tRNA-ribosyltransferase, EC 2.4.2.29
   Base Q + tRNA guanine <=> H+ + Guanine + tRNA queuine  (cytosol)
   Genes: MGYG000313469_6_42037_40937
Subsystem: queuosine biosynthesis III (queuosine salvage)

1. Dodecanoyl-[acyl-carrier-protein] hydrolase, EC 3.1.2.21
   H2O + Dodecanoyl-ACP => H+ + ddca + ACP  (cytosol)
   Genes: MGYG000313469_91_2376_172
Subsystem: acyl-[acyl-carrier protein] thioesterase pathway

1. Dodecanoyl-[acyl-carrier-protein] hydrolase, EC 3.1.2.21
   H2O + Dodecanoyl-ACP => H+ + ddca + ACP  (cytosol)
   Genes: MGYG000313469_91_2376_172
Subsystem: palmitoleate biosynthesis II (plants and bacteria)

1. Dodecanoyl-[acyl-carrier-protein] hydrolase, EC 3.1.2.21
   H2O + Dodecanoyl-ACP => H+ + ddca + ACP  (cytosol)
   Genes: MGYG000313469_91_2376_172
Subsystem: palmitate biosynthesis II (type II fatty acid synthase)

1. Dodecanoyl-[acyl-carrier-protein] hydrolase, EC 3.1.2.21
   H2O + Dodecanoyl-ACP => H+ + ddca + ACP  (cytosol)
   Genes: MGYG000313469_91_2376_172
Subsystem: cis-vaccenate biosynthesis

1. Dodecanoyl-[acyl-carrier-protein] hydrolase, EC 3.1.2.21
   H2O + Dodecanoyl-ACP => H+ + ddca + ACP  (cytosol)
   Genes: MGYG000313469_91_2376_172
Subsystem: stearate biosynthesis II (bacteria and plants)

1. Dodecanoyl-[acyl-carrier-protein] hydrolase, EC 3.1.2.21
   H2O + Dodecanoyl-ACP => H+ + ddca + ACP  (cytosol)
   Genes: MGYG000313469_91_2376_172
Subsystem: palmitate biosynthesis I (type I fatty acid synthase)

1. Dodecanoyl-[acyl-carrier-protein] hydrolase, EC 3.1.2.21
   H2O + Dodecanoyl-ACP => H+ + ddca + ACP  (cytosol)
   Genes: MGYG000313469_91_2376_172
Subsystem: palmitoleate biosynthesis I (from (5Z)-dodec-5-enoate)

1. Dodecanoyl-[acyl-carrier-protein] hydrolase, EC 3.1.2.21
   H2O + Dodecanoyl-ACP => H+ + ddca + ACP  (cytosol)
   Genes: MGYG000313469_91_2376_172
Subsystem: bacterial bioluminescence

1. Dodecanoyl-[acyl-carrier-protein] hydrolase, EC 3.1.2.21
   H2O + Dodecanoyl-ACP => H+ + ddca + ACP  (cytosol)
   Genes: MGYG000313469_91_2376_172
Subsystem: mycobacterial sulfolipid biosynthesis

1. Dodecanoyl-[acyl-carrier-protein] hydrolase, EC 3.1.2.21
   H2O + Dodecanoyl-ACP => H+ + ddca + ACP  (cytosol)
   Genes: MGYG000313469_91_2376_172
Subsystem: anteiso-branched-chain fatty acid biosynthesis

1. Dodecanoyl-[acyl-carrier-protein] hydrolase, EC 3.1.2.21
   H2O + Dodecanoyl-ACP => H+ + ddca + ACP  (cytosol)
   Genes: MGYG000313469_91_2376_172
Subsystem: odd iso-branched-chain fatty acid biosynthesis

1. Dodecanoyl-[acyl-carrier-protein] hydrolase, EC 3.1.2.21
   H2O + Dodecanoyl-ACP => H+ + ddca + ACP  (cytosol)
   Genes: MGYG000313469_91_2376_172
Subsystem: even iso-branched-chain fatty acid biosynthesis

1. Dodecanoyl-[acyl-carrier-protein] hydrolase, EC 3.1.2.21
   H2O + Dodecanoyl-ACP => H+ + ddca + ACP  (cytosol)
   Genes: MGYG000313469_91_2376_172
Subsystem: PWY-8279

1. Dodecanoyl-[acyl-carrier-protein] hydrolase, EC 3.1.2.21
   H2O + Dodecanoyl-ACP => H+ + ddca + ACP  (cytosol)
   Genes: MGYG000313469_91_2376_172
Subsystem: stearate biosynthesis IV

1. L-Glutamate:tRNA(Glu) ligase (AMP-forming), EC 6.1.1.24
   ATP + L-Glutamate + tRNA-Glu => H+ + AMP + PPi + L-Glutamyl-tRNA-Glu  (cytosol)
   Genes: MGYG000313469_1_48958_50484
Subsystem: tetrapyrrole biosynthesis I (from glutamate)

1. L-Glutamate:tRNA(Glu) ligase (AMP-forming), EC 6.1.1.24
   ATP + L-Glutamate + tRNA-Glu => H+ + AMP + PPi + L-Glutamyl-tRNA-Glu  (cytosol)
   Genes: MGYG000313469_1_48958_50484
Subsystem: glutaminyl-tRNAgln biosynthesis via transamidation

1. rxn07474, EC 2.6.1.92, 2.6.1.87
   L-Glutamate + UDP-L-Ara4O <=> 2-Oxoglutarate + UDP-L-Ara4N  (cytosol)
   Genes: MGYG000313469_21_15675_14497
Subsystem: polymyxin resistance

1. malolactic enzyme, EC 4.1.1.101
   H+ + L-Malate => CO2 + L-Lactate  (cytosol)
   Genes: MGYG000313469_1_1551_2717
Subsystem: L-malate degradation I

1. L-arginine:pyruvate aminotransferase, EC 2.6.1.84
   Pyruvate + L-Arginine <=> L-Alanine + 2-Oxo-5-guanidinopentanoate  (cytosol)
   Genes: MGYG000313469_20_2025_868 or MGYG000313469_32_17713_18897
Subsystem: L-arginine degradation IX (arginine:pyruvate transaminase pathway)

1. D-4-Hydroxy-2-oxoglutarate glyoxylate-lyase, EC 4.1.1.112, 4.1.1.3, 7.2.4.2
   (2R)-2-hydroxy-4-oxopentanedioate <=> Pyruvate + Glyoxalate  (cytosol)
   Genes: (MGYG000313469_14_28680_29696 or MGYG000313469_98_3322_2195) and MGYG000313469_98_2131_788
Subsystem: Entner-Doudoroff shunt

1. D-4-Hydroxy-2-oxoglutarate glyoxylate-lyase, EC 4.1.1.112, 4.1.1.3, 7.2.4.2
   (2R)-2-hydroxy-4-oxopentanedioate <=> Pyruvate + Glyoxalate  (cytosol)
   Genes: (MGYG000313469_14_28680_29696 or MGYG000313469_98_3322_2195) and MGYG000313469_98_2131_788
Subsystem: D-glucosaminate degradation

1. RXN-9787, EC 2.8.1.7
   L-Cysteine + a [ThiI sulfur-carrier protein]-L-cysteine => L-Alanine + a ThiI persulfide  (cytosol)
   Genes: MGYG000313469_136_1670_2836 or MGYG000313469_13_3534_4736 or MGYG000313469_97_3567_2386
2. RXN-9788, EC 2.8.1.7
   2 Reducedferredoxin + a ThiI persulfide + Adenylated-ThiS-Proteins => AMP + 2 Oxidizedferredoxin + a [ThiI sulfur-carrier protein]-L-cysteine + C-terminal Gly-NH-CH(2)-C(O)SH residue  (cytosol)
   Genes: MGYG000313469_136_1670_2836 or MGYG000313469_13_3534_4736 or MGYG000313469_97_3567_2386
Subsystem: L-alanine biosynthesis III

1. RXN-9787, EC 2.8.1.7
   L-Cysteine + a [ThiI sulfur-carrier protein]-L-cysteine => L-Alanine + a ThiI persulfide  (cytosol)
   Genes: MGYG000313469_136_1670_2836 or MGYG000313469_13_3534_4736 or MGYG000313469_97_3567_2386
2. RXN-9788, EC 2.8.1.7
   2 Reducedferredoxin + a ThiI persulfide + Adenylated-ThiS-Proteins => AMP + 2 Oxidizedferredoxin + a [ThiI sulfur-carrier protein]-L-cysteine + C-terminal Gly-NH-CH(2)-C(O)SH residue  (cytosol)
   Genes: MGYG000313469_136_1670_2836 or MGYG000313469_13_3534_4736 or MGYG000313469_97_3567_2386
Subsystem: molybdopterin biosynthesis

1. RXN-9787, EC 2.8.1.7
   L-Cysteine + a [ThiI sulfur-carrier protein]-L-cysteine => L-Alanine + a ThiI persulfide  (cytosol)
   Genes: MGYG000313469_136_1670_2836 or MGYG000313469_13_3534_4736 or MGYG000313469_97_3567_2386
2. RXN-9788, EC 2.8.1.7
   2 Reducedferredoxin + a ThiI persulfide + Adenylated-ThiS-Proteins => AMP + 2 Oxidizedferredoxin + a [ThiI sulfur-carrier protein]-L-cysteine + C-terminal Gly-NH-CH(2)-C(O)SH residue  (cytosol)
   Genes: MGYG000313469_136_1670_2836 or MGYG000313469_13_3534_4736 or MGYG000313469_97_3567_2386
Subsystem: [2Fe-2S] iron-sulfur cluster biosynthesis

1. RXN-9787, EC 2.8.1.7
   L-Cysteine + a [ThiI sulfur-carrier protein]-L-cysteine => L-Alanine + a ThiI persulfide  (cytosol)
   Genes: MGYG000313469_136_1670_2836 or MGYG000313469_13_3534_4736 or MGYG000313469_97_3567_2386
2. RXN-9788, EC 2.8.1.7
   2 Reducedferredoxin + a ThiI persulfide + Adenylated-ThiS-Proteins => AMP + 2 Oxidizedferredoxin + a [ThiI sulfur-carrier protein]-L-cysteine + C-terminal Gly-NH-CH(2)-C(O)SH residue  (cytosol)
   Genes: MGYG000313469_136_1670_2836 or MGYG000313469_13_3534_4736 or MGYG000313469_97_3567_2386
Subsystem: tRNA-uridine 2-thiolation and selenation (bacteria)

1. RXN-9787, EC 2.8.1.7
   L-Cysteine + a [ThiI sulfur-carrier protein]-L-cysteine => L-Alanine + a ThiI persulfide  (cytosol)
   Genes: MGYG000313469_136_1670_2836 or MGYG000313469_13_3534_4736 or MGYG000313469_97_3567_2386
2. RXN-9788, EC 2.8.1.7
   2 Reducedferredoxin + a ThiI persulfide + Adenylated-ThiS-Proteins => AMP + 2 Oxidizedferredoxin + a [ThiI sulfur-carrier protein]-L-cysteine + C-terminal Gly-NH-CH(2)-C(O)SH residue  (cytosol)
   Genes: MGYG000313469_136_1670_2836 or MGYG000313469_13_3534_4736 or MGYG000313469_97_3567_2386
Subsystem: bis(guanylyl molybdopterin) cofactor sulfurylation

1. RXN-9787, EC 2.8.1.7
   L-Cysteine + a [ThiI sulfur-carrier protein]-L-cysteine => L-Alanine + a ThiI persulfide  (cytosol)
   Genes: MGYG000313469_136_1670_2836 or MGYG000313469_13_3534_4736 or MGYG000313469_97_3567_2386
2. RXN-9788, EC 2.8.1.7
   2 Reducedferredoxin + a ThiI persulfide + Adenylated-ThiS-Proteins => AMP + 2 Oxidizedferredoxin + a [ThiI sulfur-carrier protein]-L-cysteine + C-terminal Gly-NH-CH(2)-C(O)SH residue  (cytosol)
   Genes: MGYG000313469_136_1670_2836 or MGYG000313469_13_3534_4736 or MGYG000313469_97_3567_2386
Subsystem: cytidylyl molybdenum cofactor sulfurylation

1. H2:CoB-CoM heterodisulfide,ferredoxin reductase, EC 1.8.98.5
   2 Oxidizedferredoxin + CoM-S-S-CoB + 2 H2 => H+ + 2 Reducedferredoxin + CoM + HTP  (cytosol)
   Genes: MGYG000313469_5_35463_37433
Subsystem: coenzyme B/coenzyme M regeneration IV (H2-dependent)

1. coenzyme F420:CoB-CoM heterodisulfide,ferredoxin reductase, EC 1.8.98.4
   2 Oxidizedferredoxin + CoM-S-S-CoB + 2 Reduced coenzyme F420 => H+ + 2 Reducedferredoxin + CoM + HTP + 2 Coenzyme F420-2-c0  (cytosol)
   Genes: MGYG000313469_5_35463_37433
Subsystem: coenzyme B/coenzyme M regeneration III (coenzyme F420-dependent)

1. ferredoxin:CoB-CoM heterodisulfide reductase, EC 1.8.7.3
   3 H+ + 2 Reducedferredoxin + CoM-S-S-CoB => 2 Oxidizedferredoxin + CoM + HTP  (cytosol)
   Genes: MGYG000313469_5_35463_37433
Subsystem: coenzyme B/coenzyme M regeneration II (ferredoxin-dependent)

1. rxn43871_c0, EC 1.3.1.114
   H+ + NADH + 12-alpha-hydroxy-3 oxochol-4-enoate => NAD + (5beta,12alpha)-12-hydroxy-3-oxocholan-24-oate  (cytosol)
   Genes: MGYG000313469_11_5370_4249
2. 3-dehydro-bile acid Δ4,6-reductase, EC 1.3.1.114
   H+ + NADH + 3-oxochol-4-en-24-oate-c0 => NAD + 3-Oxo-5beta-cholanate  (cytosol)
   Genes: MGYG000313469_11_5370_4249
Subsystem: bile acid 7alpha-dehydroxylation

1. rxn43871_c0, EC 1.3.1.114
   H+ + NADH + 12-alpha-hydroxy-3 oxochol-4-enoate => NAD + (5beta,12alpha)-12-hydroxy-3-oxocholan-24-oate  (cytosol)
   Genes: MGYG000313469_11_5370_4249
2. 3-dehydro-bile acid Δ4,6-reductase, EC 1.3.1.114
   H+ + NADH + 3-oxochol-4-en-24-oate-c0 => NAD + 3-Oxo-5beta-cholanate  (cytosol)
   Genes: MGYG000313469_11_5370_4249
Subsystem: bile acid 7beta-dehydroxylation

1. rxn43871_c0, EC 1.3.1.114
   H+ + NADH + 12-alpha-hydroxy-3 oxochol-4-enoate => NAD + (5beta,12alpha)-12-hydroxy-3-oxocholan-24-oate  (cytosol)
   Genes: MGYG000313469_11_5370_4249
2. 3-dehydro-bile acid Δ4,6-reductase, EC 1.3.1.114
   H+ + NADH + 3-oxochol-4-en-24-oate-c0 => NAD + 3-Oxo-5beta-cholanate  (cytosol)
   Genes: MGYG000313469_11_5370_4249
Subsystem: BAI-PWY

1. formate:CoB-CoM heterodisulfide,ferredoxin reductase, EC 1.8.98.6
   H+ + 2 Formate + 2 Oxidizedferredoxin + CoM-S-S-CoB => 2 CO2 + 2 Reducedferredoxin + CoM + HTP  (cytosol)
   Genes: MGYG000313469_5_35463_37433
Subsystem: coenzyme B/coenzyme M regeneration V (formate-dependent)

1. Coupled NADP reduction via ferredoxin and NADH (Nfn), EC 1.6.1.4
   H+ + 2 NADP + NADH + 2 Reducedferredoxin => 2 NADPH + NAD + 2 Oxidizedferredoxin  (cytosol)
   Genes: MGYG000313469_11_23972_23163
Subsystem: NADP-RED-FD-NADH

1. Extracellular xylooligosaccharide degradation, EC 3.2.1.37
   9 H2O + Xylan-b-1-4-e0 => 10 Xylose  (extracellular space)
   Genes: MGYG000313469_37_1144_11
Subsystem: (1,4)-beta-D-xylan degradation